Amino acids and related molecules in Roseobacter litoralis
Subsystem of Roseobacter-litoralis-strain-B14 (27410/27410-2020-group-project-group11_-roseobacter), a genome-scale metabolic model of Roseobacter litoralis. It holds 12 reactions and 6 genes.
The model file names no subsystems; reactions are grouped by the subsystem or pathway that their identifiers have in BiGG, VMH, KEGG or MetaCyc, so a group may be only a fragment of its pathway.

reaction | equation | compartment | EC | gene rule | PMID
Arginase | L-Arginine + H2O -> Urea + L Ornithine | cytosol | 3.5.3.1 | WP_187431000.1 | -
Ornithine carbamoyltransferase | Carbamoyl phosphate + L Ornithine <-> L-Citrulline + H+ + Phosphate | cytosol | 2.1.3.3 | - | -
Dihydroxy acid dehydratase  2 3 dihydroxy 3 methylpentanoate | (R)-2,3-Dihydroxy-3-methylpentanoate -> H2O + R 2 Oxo 3 methylpentanoate | cytosol | - | WP_187428266.1 | -
Isoleucine dehydrogenase | H2O + L-Isoleucine + NAD+ <-> H+ + NADH + Ammonium + R 2 Oxo 3 methylpentanoate | cytosol | 1.4.1.20, 1.4.1.9 | - | -
Histidinol phosphate transaminase | L-Glutamate + 3-(Imidazol-4-yl)-2-oxopropyl phosphate -> 2-Oxoglutarate + H+ + L-Histidinol phosphate | cytosol | 2.6.1.9 | WP_187428997.1 | -
Imidazolonepropionase | H2O + 4-Imidazolone-5-propanoate -> N-Formimidoyl-L-glutamate | cytosol | 3.5.2, 3.5.2.7 | - | -
Sulfinoalanine decarboxylase | L-Cysteate -> CO2 + Taurine | cytosol | 4.1.1.15, 4.1.1.29 | - | -
Tryptophanase  L cysteine | L-Cysteine + H2O -> H+ + Hydrogen sulfide + Ammonium + Pyruvate | cytosol | 4.4.1.1, 4.4.1.28, 4.4.1.8 | WP_187430734.1 | -
L methionine R oxide reductase  trdrd | Reduced thioredoxin + L methionine R oxide -> H2O + L-Methionine + Oxidized thioredoxin | cytosol | - | WP_187429118.1 | -
L methionine R oxide  H2O2 | Hydrogen peroxide + L-Methionine -> H2O + L methionine R oxide | cytosol | - | WP_187429118.1 | -
L methionine S oxide reductase  H2O2 | Hydrogen peroxide + L-Methionine -> H2O + L Methionine S oxide | cytosol | - | WP_187428462.1 | -
L methionine S oxide reductase  trdrd | Reduced thioredoxin + L Methionine S oxide -> H2O + L-Methionine + Oxidized thioredoxin | cytosol | 1.8.4.13, 1.8.4.14 | WP_187428462.1 | -